One subsystem of AGORA2 Klebsiella pneumoniae UHKPC48, a genome-scale metabolic model of Klebsiella pneumoniae UHKPC48, version 2.01: 8 reactions and 18 genes.
Reactions are grouped by the subsystem they have in other AGORA2 strains.

reaction | equation | compartment | EC | gene rule | PMID
N-acetylglutamate synthase | Acetyl-CoA + L-glutamate -> N-acetyl-L-glutamate(2-) + Coenzyme A + proton | cytoplasm | 2.3.1.1 | 1284801.3.4050_1.peg | -
Acetylornithine deacetylase, reversible | N(2)-acetyl-L-ornithine + Water <-> Acetate + Ornithine | cytoplasm | 3.5.1.14, 3.5.1.16 | 1284801.3.1072.peg or 1284801.3.2059_10.peg or 1284801.3.2351_10.peg or 1284801.3.256_14.peg or 1284801.3.2694_14.peg | -
Glycine Amidinotransferase, Cytosolic | L-arginine + Glycine <-> guanidinoacetic acid + Ornithine | cytoplasm | 2.1.4.1 | HK51_RS11250 or WP_002913732.1 or HK51_RS24235 or WP_002887897.1 or HK51_RS19920 | -
ornithine carbamoyltransferase | Carbamoyl phosphate + Ornithine <-> L-citrulline + proton + hydrogenphosphate | cytoplasm | 2.1.3.3 | 1284801.3.1813_21.peg | -
Ornithine Decarboxylase | proton + Ornithine -> Carbon dioxide + Putrescine | cytoplasm | 4.1.1.17 | WP_004151766.1 or HK51_RS06325 or WP_002915990.1 or HK51_RS07070 | -
Spermidine Synthase | S-Adenosylmethioninamine + Putrescine -> 5-Methylthioadenosine + proton + Spermidine | cytoplasm | 2.5.1.16 | HK51_RS0127285 | -
N-acetyl-g-glutamyl-phosphate reductase | 2-acetamido-5-oxopentanoate + Nicotinamide adenine dinucleotide phosphate + hydrogenphosphate <-> N-acetyl-L-gamma-glutamyl phosphate(3-) + proton + Nicotinamide adenine dinucleotide phosphate - reduced | cytoplasm | 1.2.1.38 | 1284801.3.530_5.peg | -
L-Glutamate 5-Semialdehyde Dehydratase (Spontaneous) | L-Glutamate 5-semialdehyde -> 1-Pyrroline-5-carboxylate + Water + proton | cytoplasm | - | - | -

Subsystem: Urea cycle